Macromolecule biosynthesis in Francisella tularensis subsp. tularensis SCHU S4
Subsystem of Francisella_tularensis_subsp._tularensis_Schu_4_SEED_model (yw595/SEED), a genome-scale metabolic model of Francisella tularensis subsp. tularensis SCHU S4. It holds 3 reactions and 106 genes.

- => Protein biosynthesis in the cytosol. Protein biosynthesis, encoded by (peg.639 and peg.421 and peg.422 and peg.423 and peg.756 and peg.757 and peg.759 and peg.760 and peg.761 and peg.762 and peg.763 and peg.764 and peg.765 and peg.766 and peg.767 and peg.768 and peg.769 and peg.770 and peg.771 and peg.772 and peg.773 and peg.774 and peg.775 and peg.776 and peg.777 and peg.778 and peg.779 and peg.781 and peg.782 and peg.783 and peg.784 and peg.902 and peg.1448 and peg.1072 and peg.1073 and peg.1294 and peg.1295 and peg.915 and peg.1358 and peg.1046 and peg.748 and peg.937 and peg.138 and peg.337 and peg.338 and peg.403 and peg.404 and peg.405 and peg.149 and peg.1400 and peg.314 and peg.414 and peg.675 and peg.1154 and peg.1017 and peg.1424 and peg.965 and peg.305 and peg.845 and peg.1146 and peg.593 and peg.594 and peg.595 and peg.453 and peg.742 and peg.734 and peg.1406 and peg.1407 and peg.156 and peg.1502 and peg.537 and peg.108 and peg.605 and peg.602 and peg.543 and peg.544) or (peg.639 and peg.421 and peg.422 and peg.423 and peg.756 and peg.757 and peg.759 and peg.760 and peg.761 and peg.762 and peg.763 and peg.764 and peg.765 and peg.766 and peg.767 and peg.768 and peg.769 and peg.770 and peg.771 and peg.772 and peg.773 and peg.774 and peg.775 and peg.776 and peg.777 and peg.778 and peg.779 and peg.781 and peg.782 and peg.783 and peg.784 and peg.902 and peg.1448 and peg.1072 and peg.1073 and peg.1294 and peg.1295 and peg.915 and peg.1358 and peg.1046 and peg.748 and peg.819 and peg.138 and peg.337 and peg.338 and peg.403 and peg.404 and peg.405 and peg.149 and peg.1400 and peg.314 and peg.414 and peg.675 and peg.1154 and peg.1017 and peg.1424 and peg.965 and peg.305 and peg.845 and peg.1146 and peg.593 and peg.594 and peg.595 and peg.453 and peg.742 and peg.734 and peg.1406 and peg.1407 and peg.156 and peg.1502 and peg.537 and peg.108 and peg.605 and peg.602 and peg.543 and peg.544) or (peg.639 and peg.421 and peg.422 and peg.423 and peg.756 and peg.757 and peg.759 and peg.760 and peg.761 and peg.762 and peg.763 and peg.764 and peg.765 and peg.766 and peg.767 and peg.768 and peg.769 and peg.770 and peg.771 and peg.772 and peg.773 and peg.774 and peg.775 and peg.776 and peg.777 and peg.778 and peg.779 and peg.781 and peg.782 and peg.783 and peg.784 and peg.902 and peg.1448 and peg.1072 and peg.1073 and peg.1294 and peg.1295 and peg.915 and peg.1358 and peg.1046 and peg.748 and peg.1103 and peg.138 and peg.337 and peg.338 and peg.403 and peg.404 and peg.405 and peg.149 and peg.1400 and peg.314 and peg.414 and peg.675 and peg.1154 and peg.1017 and peg.1424 and peg.965 and peg.305 and peg.845 and peg.1146 and peg.593 and peg.594 and peg.595 and peg.453 and peg.742 and peg.734 and peg.1406 and peg.1407 and peg.156 and peg.1502 and peg.537 and peg.108 and peg.605 and peg.602 and peg.543 and peg.544).
- => DNA replication in the cytosol. DNA replication, encoded by peg.26 and peg.948 and peg.658 and peg.644 and peg.296 and peg.577 and peg.951 and peg.410 and peg.411 and peg.102 and peg.637 and peg.1224 and peg.1242 and peg.1082 and peg.1563 and peg.615.
- => RNA transcription in the cytosol. RNA transcription, encoded by (peg.1081 and peg.596 and peg.597 and peg.1500 and peg.604 and peg.1065 and peg.450 and peg.504 and peg.674 and peg.901 and peg.105) or (peg.1081 and peg.596 and peg.597 and peg.1500 and peg.604 and peg.1065 and peg.450 and peg.504 and peg.674 and peg.1352 and peg.105).

Genes: peg.639, peg.421, peg.422, peg.423, peg.756, peg.757, peg.759, peg.760, peg.761, peg.762, peg.763, peg.764, peg.765, peg.766, peg.767, peg.768, peg.769, peg.770, peg.771, peg.772, peg.773, peg.774, peg.775, peg.776, peg.777, peg.778, peg.779, peg.781, peg.782, peg.783, peg.784, peg.902, peg.1448, peg.1072, peg.1073, peg.1294, peg.1295, peg.915, peg.1358, peg.1046, peg.748, peg.937, peg.138, peg.337, peg.338, peg.403, peg.404, peg.405, peg.149, peg.1400, peg.314, peg.414, peg.675, peg.1154, peg.1017, peg.1424, peg.965, peg.305, peg.845, peg.1146, peg.593, peg.594, peg.595, peg.453, peg.742, peg.734, peg.1406, peg.1407, peg.156, peg.1502, peg.537, peg.108, peg.605, peg.602, peg.543, peg.544, peg.819, peg.1103, peg.26, peg.948, peg.658, peg.644, peg.296, peg.577, peg.951, peg.410, peg.411, peg.102, peg.637, peg.1224, peg.1242, peg.1082, peg.1563, peg.615, peg.1081, peg.596, peg.597, peg.1500, peg.604, peg.1065, peg.450, peg.504, peg.674, peg.901, peg.105, peg.1352